Cardiolipin Biosynthesis CL(18:2(9Z,12Z)/22:6(4Z,7Z,10Z,13Z,16Z,19Z)/22:6(4Z,7Z,10Z,13Z,16Z,19Z)/22:5(7Z,10Z,13Z,16Z,19Z)) (SMP0079757, PW080773)

Organism: Bos taurus
Category: Metabolic

Steps:
1. NADH + Dihydroxyacetone phosphate + Hydrogen Ion => NAD + Glycerol 3-phosphate; catalyst: Glycerol-3-phosphate dehydrogenase [NAD(+)], cytoplasmic (GPD1)
2. Linoleoyl-CoA + Glycerol 3-phosphate => Coenzyme A + LPA(18:2(9Z,12Z)/0:0); catalyst: Dihydroxyacetone phosphate acyltransferase (GNPAT)
3. Docosahexaenoyl-CoA + LPA(18:2(9Z,12Z)/0:0) => Coenzyme A + PA(18:2(9Z,12Z)/22:6(4Z,7Z,10Z,13Z,16Z,19Z)); catalyst: 1-acyl-sn-glycerol-3-phosphate acyltransferase delta (AGPAT4)
4. Transport: PA(18:2(9Z,12Z)/22:6(4Z,7Z,10Z,13Z,16Z,19Z)) [Mitochondrial Outer Membrane] => PA(18:2(9Z,12Z)/22:6(4Z,7Z,10Z,13Z,16Z,19Z)) [Mitochondrial Inner Membrane]
5. Cytidine triphosphate + PA(18:2(9Z,12Z)/22:6(4Z,7Z,10Z,13Z,16Z,19Z)) => CDP-DG(18:2(9Z,12Z)/22:6(4Z,7Z,10Z,13Z,16Z,19Z)) + Pyrophosphate; catalyst: Phosphatidate cytidylyltransferase 2 (CDS2); EC 2.7.7.41
6. CDP-DG(18:2(9Z,12Z)/22:6(4Z,7Z,10Z,13Z,16Z,19Z)) + Glycerol 3-phosphate => Cytidine monophosphate + PGP(18:2(9Z,12Z)/22:6(4Z,7Z,10Z,13Z,16Z,19Z)); catalyst: CDP-diacylglycerol--glycerol-3-phosphate 3-phosphatidyltransferase, mitochondrial (PGS1); EC 2.7.8.5
7. Water + PGP(18:2(9Z,12Z)/22:6(4Z,7Z,10Z,13Z,16Z,19Z)) => PG(18:2(9Z,12Z)/22:6(4Z,7Z,10Z,13Z,16Z,19Z)) + Phosphate; catalyst: Protein tyrosine phosphatase, mitochondrial 1 (PTPMT1)
8. PG(18:2(9Z,12Z)/22:6(4Z,7Z,10Z,13Z,16Z,19Z)) + CDP-DG(22:6(4Z,7Z,10Z,13Z,16Z,19Z)/22:5(7Z,10Z,13Z,16Z,19Z)) => Cytidine monophosphate + CL(18:2(9Z,12Z)/22:6(4Z,7Z,10Z,13Z,16Z,19Z)/22:6(4Z,7Z,10Z,13Z,16Z,19Z)/22:5(7Z,10Z,13Z,16Z,19Z)); catalyst: CRLS1 protein (CRLS1)

Linked pathways:
Glycolysis via Dihydroxyacetone phosphate

Proteins:
Glycerol-3-phosphate dehydrogenase [NAD(+)], cytoplasmic (GPD1, Q5EA88); Phosphatidate cytidylyltransferase 2 (CDS2, A0JNC1); Dihydroxyacetone phosphate acyltransferase (GNPAT, A4IF87); CDP-diacylglycerol--glycerol-3-phosphate 3-phosphatidyltransferase, mitochondrial (PGS1, Q2KJ28); CRLS1 protein (CRLS1, A5PJS7); Protein tyrosine phosphatase, mitochondrial 1 (PTPMT1, Q2NKZ7); 1-acyl-sn-glycerol-3-phosphate acyltransferase delta (AGPAT4, Q5E9R2)

Metabolites:
CDP-DG(18:2(9Z,12Z)/22:6(4Z,7Z,10Z,13Z,16Z,19Z)); CDP-DG(22:6(4Z,7Z,10Z,13Z,16Z,19Z)/22:5(7Z,10Z,13Z,16Z,19Z)); CL(18:2(9Z,12Z)/22:6(4Z,7Z,10Z,13Z,16Z,19Z)/22:6(4Z,7Z,10Z,13Z,16Z,19Z)/22:5(7Z,10Z,13Z,16Z,19Z)); Coenzyme A; Cytidine monophosphate; Cytidine triphosphate; Dihydroxyacetone phosphate; Docosahexaenoyl-CoA; Glycerol 3-phosphate; Hydrogen Ion; LPA(18:2(9Z,12Z)/0:0); Linoleoyl-CoA; NAD; NADH; PA(18:2(9Z,12Z)/22:6(4Z,7Z,10Z,13Z,16Z,19Z)); PG(18:2(9Z,12Z)/22:6(4Z,7Z,10Z,13Z,16Z,19Z)); PGP(18:2(9Z,12Z)/22:6(4Z,7Z,10Z,13Z,16Z,19Z)); Phosphate; Pyrophosphate; Water

Description:
Cardiolipin (CL) is an important component of the inner mitochondrial membrane where it constitutes about 20% of the total lipid composition. It is essential for the optimal function of numerous enzymes that are involved in mitochondrial energy metabolism. (Wikipedia) Cardiolipin biosynthesis occurs mainly in the mitochondria, but there also exists an alternative synthesis route for CDP-diacylglycerol that takes place in the endoplasmic reticulum. This second route may supplement this pathway. All membrane-localized enzymes are coloured dark green in the image. First, dihydroxyacetone phosphate (or glycerone phosphate) from glycolysis is used by the cytosolic enzyme glycerol-3-phosphate dehydrogenase [NAD(+)] to synthesize sn-glycerol 3-phosphate. Second, the mitochondrial outer membrane enzyme glycerol-3-phosphate acyltransferase esterifies an acyl-group to the sn-1 position of sn-glycerol 3-phosphate to form 1-acyl-sn-glycerol 3-phosphate (lysophosphatidic acid or LPA). Third, the enzyme 1-acyl-sn-glycerol-3-phosphate acyltransferase converts LPA into phosphatidic acid (PA or 1,2-diacyl-sn-glycerol 3-phosphate) by esterifying an acyl-group to the sn-2 position of the glycerol backbone. PA is then transferred to the inner mitochondrial membrane to continue cardiolipin synthesis. Fourth, magnesium-dependent phosphatidate cytidylyltransferase catalyzes the conversion of PA into CDP-diacylglycerol. Fifth, CDP-diacylglycerol--glycerol-3-phosphate 3-phosphatidyltransferase synthesizes phosphatidylglycerophosphate (PGP). Sixth, phosphatidylglycerophosphatase and protein-tyrosine phosphatase dephosphorylates PGP to form phosphatidylglycerol (PG). Last, cardiolipin synthase catalyzes the synthesis of cardiolipin by transferring a phosphatidyl group from a second CDP-diacylglycerol to PG. It requires a divalent metal cation cofactor.